Iron uptake and metabolism in an organism or community that the file does not name
Subsystem of SRR9275498.asm1 (Gibbons-Lab/2021_microbiome_course_data), a genome-scale metabolic model of an organism or community that the file does not name. It holds 6 reactions and 2 genes.
The model file names no subsystems; reactions are grouped by the subsystem or pathway that their identifiers have in BiGG, VMH, KEGG or MetaCyc, so a group may be only a fragment of its pathway.

reaction | equation | compartment | EC | gene rule | PMID
Iron transport from ferric dicitrate via ABC system  periplasm | ATP [cytosol] + Fe(III)dicitrate [periplasm] + H2O [cytosol] => ADP [cytosol] + Fe(III)dicitrate [cytosol] + H+ [cytosol] + Phosphate [cytosol] | several | - | k141_73_267 | -
Ferric dicitrate chelation | 2 Citrate + Iron (Fe3+) <=> Fe(III)dicitrate | cytosol | - | none (spontaneous) | -
Ferrypioverdine  Pputida specific  Ton dependent transport | Ferrypyoverdine P putida KT2440 specific [extracellular space] + H+ [periplasm] => Ferrypyoverdine P putida KT2440 specific [periplasm] + H+ [cytosol] | several | - | - | -
Ferrypyoverdine  dissociation reduction  Pputida specific | 2 Ferrypyoverdine P putida KT2440 specific + Reduced pyrroloquinoline-quinone <=> 2 Fe2+ + 2 H+ + Pyrroloquinoline-quinone + 2 Pyoverdine P putida specific | periplasm | - | - | -
Pyoverdine export system | ATP [cytosol] + H2O [cytosol] + Pyoverdine P putida specific [periplasm] => ADP [cytosol] + H+ [cytosol] + Phosphate [cytosol] + Pyoverdine P putida specific [extracellular space] | several | - | k141_77_160 | -
Ferripyoverdine complex formation  P putida KT2440 specific | Iron (Fe3+) + Pyoverdine P putida specific <=> Ferrypyoverdine P putida KT2440 specific | extracellular space | - | none (spontaneous) | -